Sulfur metabolism - Amycolatopsis sp. BJA-103
KEGG pathway amyb00920
Organism: Amycolatopsis sp. BJA-103 (Prokaryotes > Bacteria > Actinomycetota > Amycolatopsis)
The steps and any description are KEGG's general ones. This genome's genes are matched to them by orthology.
Class: Metabolism > Energy metabolism

Assimilatory sulfate reduction, sulfate => H2S (module M00176, complete in this genome)
(1) Sulfate <=> Adenylyl sulfate. ATP + Sulfate <=> Diphosphate + Adenylyl sulfate (R00529, EC 2.7.7.4). Catalysed by bifunctional enzyme CysN/CysC: BKN51_06775; sulfate adenylyltransferase subunit 1: BKN51_02350; sulfate adenylyltransferase subunit 2: BKN51_06780, BKN51_02355.
(2) Adenylyl sulfate => 3'-Phosphoadenylyl sulfate. ATP + Adenylyl sulfate <=> ADP + 3'-Phosphoadenylyl sulfate (R00509, EC 2.7.1.25). Catalysed by bifunctional enzyme CysN/CysC: BKN51_06775.
(3) 3'-Phosphoadenylyl sulfate => Sulfite. Thioredoxin + 3'-Phosphoadenylyl sulfate <=> Thioredoxin disulfide + Sulfite + Adenosine 3',5'-bisphosphate (R02021, EC 1.8.4.8). Catalysed by phosphoadenosine phosphosulfate reductase: BKN51_02360.
(4) Sulfite <=> Hydrogen sulfide. Hydrogen sulfide + 6 Oxidized ferredoxin + 3 H2O <=> Sulfite + 6 Reduced ferredoxin + 6 H+ (R00859, EC 1.8.7.1). Catalysed by sulfite reductase (ferredoxin): BKN51_02365.

Further reactions
- O-Acetyl-L-serine + Hydrogen sulfide => L-Cysteine. O-Acetyl-L-serine + Hydrogen sulfide <=> L-Cysteine + Acetate (R00897, EC 2.5.1.47). Catalysed by cysteine synthase: BKN51_36700.
- 3'-Phosphoadenylyl sulfate => Adenylyl sulfate. 3'-Phosphoadenylyl sulfate + H2O <=> Adenylyl sulfate + Orthophosphate (R00508, EC 3.1.3.7). Catalysed by bifunctional oligoribonuclease and PAP phosphatase NrnA: BKN51_03720.
- O-Succinyl-L-homoserine + Hydrogen sulfide => Succinate + L-Homocysteine. O-Succinyl-L-homoserine + Hydrogen sulfide <=> L-Homocysteine + Succinate (R01288, EC 2.5.1.48). Catalysed by cystathionine gamma-synthase: BKN51_34295, BKN51_27845.
- Thiosulfate => Sulfite. Thiosulfate + Cyanide ion <=> Sulfite + Thiocyanate (R01931, EC 2.8.1.1). Catalysed by thiosulfate/3-mercaptopyruvate sulfurtransferase: BKN51_04530, BKN51_32085.
- L-Homoserine => O-Succinyl-L-homoserine. Succinyl-CoA + L-Homoserine <=> CoA + O-Succinyl-L-homoserine (R01777, EC 2.3.1.46). Catalysed by homoserine O-acetyltransferase/O-succinyltransferase: BKN51_26995.
- Taurine => Sulfite. Taurine + 2-Oxoglutarate + Oxygen <=> Sulfite + Aminoacetaldehyde + Succinate + CO2 (R05320, EC 1.14.11.17). Catalysed by taurine dioxygenase: BKN51_35785.
- Alkanesulfonate => Sulfite. Alkanesulfonate + Reduced FMN + Oxygen <=> Aldehyde + FMN + Sulfite + H2O (R07210, EC 1.14.14.5). Catalysed by FMN reductase: BKN51_31515, BKN51_40575; alkanesulfonate monooxygenase: BKN51_10900, BKN51_32520.
- Dimethyl sulfone => Methanesulfonic acid. Dimethyl sulfone + 2 Reduced FMN + 2 Oxygen <=> Methanesulfonic acid + Formaldehyde + 2 FMN + 2 H2O (R10203, EC 1.14.14.35). Catalysed by dimethylsulfone monooxygenase: BKN51_39925.
- Methanesulfonic acid => Sulfite. Methanesulfonic acid + Reduced FMN + Oxygen <=> FMN + Sulfite + H2O + Formaldehyde (R10206, EC 1.14.14.34, 1.14.14.5). Catalysed by FMN reductase: BKN51_31515, BKN51_40575; alkanesulfonate monooxygenase: BKN51_10900, BKN51_32520.

Other genes on the map
- BKN51_13095: glycine/betaine ABC transporter substrate-binding protein [K15551]
- BKN51_13100: ABC transporter permease [K15552]
- BKN51_13090: ABC transporter [K10831; EC 7.6.2.7]
- BKN51_42200: sulfonate ABC transporter substrate-binding protein [K15553]
- BKN51_42210: sulfate ABC transporter permease [K15554]
- BKN51_42205: sulfate ABC transporter ATP-binding protein [K15555; EC 7.6.2.14]

Modules complete in this genome
- Assimilatory sulfate reduction, sulfate => H2S (M00176)
